D-Glutamine and D-glutamate metabolism in Lentilactobacillus sunkii DSM 19904
Subsystem of Lactobacillus sunkii DSM 19904 (Tjmoutinho/Lactobacillus), a genome-scale metabolic model of Lentilactobacillus sunkii DSM 19904. It holds 3 reactions and 3 genes.
The model file names no subsystems; reactions are grouped by the subsystem or pathway that their identifiers have in BiGG, VMH, KEGG or MetaCyc, so a group may be only a fragment of its pathway.

reaction | equation | compartment | EC | gene rule | PMID
glutamate racemase | L-Glutamate <-> D-Glutamate | cytosol | 5.1.1.3 | 1423808_._3_._peg_._1657 or 1423808_._3_._peg_._1223 | -
UDP-N-acetylmuramoyl-L-alanine:D-glutamate ligase(ADP-forming) | ATP + D-Glutamate + UDP-N-acetylmuramoyl-L-alanine -> ADP + Phosphate + H+ + UDP-N-acetylmuramoyl-L-alanyl-D-glutamate | cytosol | 6.3.2.9 | 1423808_._3_._peg_._1964 | -
UDP-N-acetylmuramate:L-alanine ligase (ADP-forming) | ATP + L-Alanine + UDP-MurNAc -> ADP + Phosphate + H+ + UDP-N-acetylmuramoyl-L-alanine | cytosol | 6.3.2.8 | - | -